SRR9205698.asm1 (Gibbons-Lab/2021_microbiome_course_data): Tyrosine, Tryptophan, and Phenylalanine Metabolism
Organism: an organism or community that the file does not name
18 reactions and 16 genes.
The model file names no subsystems; reactions are grouped by the subsystem or pathway that their identifiers have in BiGG, VMH, KEGG or MetaCyc, so a group may be only a fragment of its pathway.

- D-Erythrose 4-phosphate + H2O + Phosphoenolpyruvate => 2-Dehydro-3-deoxy-D-arabino-heptonate 7-phosphate + Phosphate in the cytosol. 3-deoxy-D-arabino-heptulosonate 7-phosphate synthetase (EC 2.5.1.54), encoded by k141_32_95. Rhea 14717, 14718; KEGG R01826; MetaNetX MNXR97218.
- 2-Dehydro-3-deoxy-D-arabino-heptonate 7-phosphate => 3-Dehydroquinate + Phosphate in the cytosol. 3-dehydroquinate synthase (EC 4.2.3.4), encoded by k141_42_88. Rhea 21968, 21969; KEGG R03083; MetaNetX MNXR97447.
- 3-Dehydroquinate => 3-Dehydroshikimate + H2O in the cytosol. 3-dehydroquinate dehydratase, irreversible (EC 4.2.1.10), encoded by k141_14_56 or k141_32_174 or k141_42_88. Rhea 21096, 21097; KEGG R03084; MetaNetX MNXR97449.
- 3-Dehydroshikimate + H+ + NADPH <=> NADP+ + Shikimate in the cytosol. Shikimate dehydrogenase (EC 1.1.1.25, 1.1.1.282), encoded by k141_28_40 or k141_42_88. Rhea 17737, 17738; KEGG R02413; MetaNetX MNXR104378.
- ATP + Shikimate => ADP + H+ + Shikimate 5-phosphate in the cytosol. Shikimate kinase (EC 2.7.1.71), encoded by k141_42_88 or k141_48_95. Rhea 13121, 13122; KEGG R02412; MetaNetX MNXR104379.
- Phosphoenolpyruvate + Shikimate 5-phosphate <=> 5-O-(1-Carboxyvinyl)-3-phosphoshikimate + Phosphate in the cytosol. 3-phosphoshikimate 1-carboxyvinyltransferase (EC 2.5.1.19), encoded by k141_14_18 or k141_42_88. Rhea 21256, 21257; KEGG R03460; MetaNetX MNXR103226.
- 5-O-(1-Carboxyvinyl)-3-phosphoshikimate => Chorismate + Phosphate in the cytosol. Chorismate synthase (EC 4.2.3.5), encoded by k141_14_17. Rhea 21020, 21021; KEGG R01714; MetaNetX MNXR96709.
- Chorismate => Prephenate in the cytosol. Chorismate mutase (EC 5.4.99.5), encoded by k141_32_95 or k141_32_96. Rhea 13897, 13898; KEGG R01715; MetaNetX MNXR96708.
- NAD+ + Prephenate => 3-(4-Hydroxyphenyl)pyruvate + CO2 + NADH in the cytosol. Prephenate dehydrogenase (EC 1.3.1.12), encoded by k141_14_18 or k141_57_11. Rhea 13869, 13870; KEGG R01728; MetaNetX MNXR103121.
- 2-Oxoglutarate + L-Tyrosine <=> 3-(4-Hydroxyphenyl)pyruvate + L-Glutamate in the cytosol. Tyrosine transaminase (EC 2.6.1.1, 2.6.1.5, 2.6.1.57, 2.6.1.9), encoded by k141_1_157 or k141_33_29 or k141_39_24 or k141_39_40. Rhea 15093, 15094; KEGG R00734; MetaNetX MNXR105000.
- 2-Oxoglutarate + L-Phenylalanine <=> L-Glutamate + Phenylpyruvate in the cytosol. Phenylalanine transaminase (EC 2.6.1.1, 2.6.1.5, 2.6.1.57, 2.6.1.9), encoded by k141_1_157 or k141_33_29 or k141_39_24 or k141_39_40. Rhea 25152, 25153; KEGG R00694; MetaNetX MNXR126234.
- H+ + Prephenate => CO2 + H2O + Phenylpyruvate in the cytosol. Prephenate dehydratase (EC 4.2.1.51, 4.2.1.91), encoded by k141_32_96. Rhea 21648, 21649; KEGG R01373; MetaNetX MNXR126086.
- Anthranilate + 5-Phospho-alpha-D-ribose 1-diphosphate => Diphosphate + N-(5-Phospho-D-ribosyl)anthranilate in the cytosol. Anthranilate phosphoribosyltransferase (EC 2.4.2.18), no gene assigned. Rhea 11768, 11769; KEGG R01073; MetaNetX MNXR95842.
- N-(5-Phospho-D-ribosyl)anthranilate => 1-(2-Carboxyphenylamino)-1-deoxy-D-ribulose 5-phosphate in the cytosol. Phosphoribosylanthranilate isomerase (irreversible) (EC 5.3.1.24), no gene assigned. Rhea 21540, 21541; KEGG R03509; MetaNetX MNXR103156.
- 1-(2-Carboxyphenylamino)-1-deoxy-D-ribulose 5-phosphate + H+ => C'-(3-Indolyl)-glycerol 3-phosphate + CO2 + H2O in the cytosol. Indole-3-glycerol-phosphate synthase (EC 4.1.1.48), no gene assigned. Rhea 23476, 23477; KEGG R03508; MetaNetX MNXR100814.
- C'-(3-Indolyl)-glycerol 3-phosphate + L-Serine => Glyceraldehyde 3-phosphate + H2O + L-Tryptophan in the cytosol. Tryptophan synthase (indoleglycerol phosphate) (EC 4.2.1.20), no gene assigned. Rhea 10532, 10533; KEGG R02722; MetaNetX MNXR104343.
- H2O + L-Tryptophan <=> Indole + Ammonium + Pyruvate in the cytosol. Tryptophanase (L-tryptophan) (EC 4.1.99.1), encoded by k141_32_289. Rhea 19553, 19554; KEGG R00673; MetaNetX MNXR104941.
- Indole + L-Serine => H2O + L-Tryptophan in the cytosol. Tryptophan synthase (indole) (EC 4.2.1.122, 4.2.1.20), encoded by k141_28_68. Rhea 26434, 26435; KEGG R00674; MetaNetX MNXR104946.

Genes: k141_32_95, k141_32_96, k141_14_17, k141_42_88, k141_14_56, k141_32_174, k141_1_157, k141_33_29, k141_39_24, k141_39_40, k141_14_18, k141_57_11, k141_28_40, k141_48_95, k141_32_289, k141_28_68